Carbon fixation in photosynthetic organisms in Mycobacterium sp. EPa45
Subsystem of KBase model GCF_001021385.1, a genome-scale metabolic model of Mycobacterium sp. EPa45. It holds 3 reactions and 4 genes.
The model file names no subsystems; reactions are grouped by the subsystem or pathway that their identifiers have in BiGG, VMH, KEGG or MetaCyc, so a group may be only a fragment of its pathway.

reaction | equation | compartment | EC | gene rule | PMID
Sedoheptulose 1,7-bisphosphate D-glyceraldehyde-3-phosphate-lyase | Sedoheptulose 1,7-bisphosphate ⇌ Glycerone-phosphate + D-Erythrose4-phosphate | cytosol | 4.1.2.-, 4.1.2.13 | AB431_RS02965 or AB431_RS07060 | -
D-Fructose 6-phosphate:D-glyceraldehyde-3-phosphate glycolaldehyde transferase | D-fructose-6-phosphate + Glyceraldehyde3-phosphate ⇌ D-Xylulose5-phosphate + D-Erythrose4-phosphate | cytosol | 2.2.1.1 | AB431_RS13460 | -
D-fructose-6-phosphate D-erythrose-4-phosphate-lyase (adding phosphate; acetyl-phosphate-forming) | Phosphate + D-fructose-6-phosphate → H2O + Acetylphosphate + D-Erythrose4-phosphate | cytosol | 4.1.2.22 | AB431_RS16850 | -